One subsystem of SF_295_Zielinski_2017_core (PhysiCelldFBA/dfba_sbml_models), a genome-scale metabolic model of Homo sapiens: 6 reactions and 7 genes.
The model file names no subsystems; reactions are grouped by the subsystem or pathway that their identifiers have in BiGG, VMH, KEGG or MetaCyc, so a group may be only a fragment of its pathway.

1. Hydroxymethylglutaryl CoA reductase (ir), EC 1.1.1.34
   2 H+ + Hydroxymethylglutaryl-CoA + 2 NADPH => CoA + (R)-Mevalonate + 2 NADP+  (peroxisome)
   Genes: HMGCR

2. mevalonate kinase (atp), EC 2.7.1.36
   ATP + (R)-Mevalonate => (R)-5-Phosphomevalonate + ADP + H+  (peroxisome)
   Genes: MVK

3. phosphomevalonate kinase, EC 2.7.4.2
   (R)-5-Phosphomevalonate + ATP => (R)-5-Diphosphomevalonate + ADP  (peroxisome)
   Genes: PMVK

4. diphosphomevalonate decarboxylase, EC 4.1.1.33
   (R)-5-Diphosphomevalonate + ATP => ADP + CO2 + Isopentenyl diphosphate + Phosphate  (peroxisome)
   Genes: MVD

5. isopentenyl-diphosphate D-isomerase, EC 5.3.3.2
   Isopentenyl diphosphate <=> Dimethylallyl diphosphate  (peroxisome)
   Genes: IDI1 or IDI2

6. lanosterol synthase, EC 5.4.99.7
   (S)-Squalene-2,3-epoxide => Lanosterol  (endoplasmic reticulum)
   Genes: LSS

Genes: MVD, HMGCR, IDI1, IDI2, LSS, MVK, PMVK

Subsystem: Steroid biosynthesis